A KEGG organism pathway
Organism: Flavobacterium psychrophilum JIP02/86 (Prokaryotes > Bacteria > Bacteroidota > Flavobacterium)
The steps and any description are KEGG's general ones. This genome's genes are matched to them by orthology.

## Reactions
* Octadecanoyl-[acyl-carrier protein] => Oleoyl-[acyl-carrier protein]. Octadecanoyl-[acyl-carrier protein] + 2 Reduced ferredoxin + Oxygen + 2 H+ <=> Oleoyl-[acyl-carrier protein] + 2 Oxidized ferredoxin + 2 H2O (R03370, EC 1.14.19.2). Catalysed by acyl-[acyl-carrier protein] desaturase: FP0051, FP1155.

Name of this pathway: Biosynthesis of unsaturated fatty acids - Flavobacterium psychrophilum JIP02/86
KEGG pathway fps01040
Class: Metabolism > Lipid metabolism
